Taurine and hypotaurine metabolism in Staphylococcus pettenkoferi
Subsystem of 170573.5 (emmamglass/ProbioticsAndWomensHealth), a genome-scale metabolic model of Staphylococcus pettenkoferi. It holds 3 reactions and 4 genes.
The model file names no subsystems; reactions are grouped by the subsystem or pathway that their identifiers have in BiGG, VMH, KEGG or MetaCyc, so a group may be only a fragment of its pathway.
Identifiers like spet:CEP67_03015 are KEGG genes, often of other species, which seem to stand in for this genome's matching genes.

- ATP + Acetate ⇌ Acetylphosphate + ADP in the cytosol. Acetate Kinase (Ec:2.7.2.1) (EC 2.7.2.15), encoded by spet:CEP67_03015 or achr:C2U31_11105.
- Phosphate + Acetyl-CoA ⇌ CoA + Acetylphosphate in the cytosol. Acetyl-Coa:Phosphate Acetyltransferase (EC 2.3.1.8), encoded by spet:CEP67_09945.
- Taurine + (5-L-Glutamyl)-peptide ⇌ 5-Glutamyl-taurine + Peptide in the cytosol. (5-L-Glutamyl)-Peptide:Taurine 5-Glutamyltransferase (EC 2.3.2.2), encoded by spet:CEP67_06510.

Genes: spet:CEP67_03015, achr:C2U31_11105, spet:CEP67_06510, spet:CEP67_09945